Cardiolipin Biosynthesis CL(22:6(4Z,7Z,10Z,13Z,16Z,19Z)/18:0/20:3(11Z,14Z,17Z)/18:0) (SMP0239346)

Organism: Homo sapiens
Category: Metabolite Pathway / Metabolic

Description:
Cardiolipin (CL) is an important component of the inner mitochondrial membrane where it constitutes about 20% of the total lipid composition. It is essential for the optimal function of numerous enzymes that are involved in mitochondrial energy metabolism (Wikipedia). Cardiolipin biosynthesis occurs mainly in the mitochondria, but there also exists an alternative synthesis route for CDP-diacylglycerol that takes place in the endoplasmic reticulum. This second route may supplement this pathway. All membrane-localized enzymes are coloured dark green in the image. First, dihydroxyacetone phosphate (or glycerone phosphate) from glycolysis is used by the cytosolic enzyme glycerol-3-phosphate dehydrogenase [NAD(+)] to synthesize sn-glycerol 3-phosphate. Second, the mitochondrial outer membrane enzyme glycerol-3-phosphate acyltransferase esterifies an acyl-group to the sn-1 position of sn-glycerol 3-phosphate to form 1-acyl-sn-glycerol 3-phosphate (lysophosphatidic acid or LPA). Third, the enzyme 1-acyl-sn-glycerol-3-phosphate acyltransferase converts LPA into phosphatidic acid (PA or 1,2-diacyl-sn-glycerol 3-phosphate) by esterifying an acyl-group to the sn-2 position of the glycerol backbone. PA is then transferred to the inner mitochondrial membrane to continue cardiolipin synthesis. Fourth, magnesium-dependent phosphatidate cytidylyltransferase catalyzes the conversion of PA into CDP-diacylglycerol. Fifth, CDP-diacylglycerol--glycerol-3-phosphate 3-phosphatidyltransferase synthesizes phosphatidylglycerophosphate (PGP). Sixth, phosphatidylglycerophosphatase and protein-tyrosine phosphatase dephosphorylates PGP to form phosphatidylglycerol (PG). Last, cardiolipin synthase catalyzes the synthesis of cardiolipin by transferring a phosphatidyl group from a second CDP-diacylglycerol to PG. It requires a divalent metal cation cofactor.

Proteins:
Glycerol-3-phosphate dehydrogenase [NAD(+)], cytoplasmic (GPD1, P21695); 1-Acyl-sn-glycerol-3-phosphate acyltransferase epsilon (AGPAT5, Q9NUQ2); Phosphatidate cytidylyltransferase 2 (CDS2, O95674); CDP-diacylglycerol--glycerol-3-phosphate 3-phosphatidyltransferase, mitochondrial (PGS1, Q32NB8); Phosphatidylglycerophosphatase and protein-tyrosine phosphatase 1 (PTPMT1, Q8WUK0); Cardiolipin synthase (CRLS1, Q9UJA2); Glycerol-3-phosphate acyltransferase

Genes in the diagram:
GPAM

Metabolites:
CDP-DG(22:6(4Z,7Z,10Z,13Z,16Z,19Z)/18:0); Coenzyme A; Cytidine monophosphate; Cytidine triphosphate; Dihydroxyacetone phosphate; Docosahexaenoyl-CoA; Glycerol 3-phosphate; Hydrogen Ion; LysoPA(22:6(4Z,7Z,10Z,13Z,16Z,19Z)/0:0); NAD; NADH; PA(22:6(4Z,7Z,10Z,13Z,16Z,19Z)/18:0); PG(16:0/16:0); PGP(22:6(4Z,7Z,10Z,13Z,16Z,19Z)/18:0); Phosphate; Pyrophosphate; Stearoyl-CoA; Water

Reactions among these elements:
1. Dihydroxyacetone phosphate + NADH => Glycerol 3-phosphate + NAD; catalysed by Glycerol-3-phosphate dehydrogenase [NAD(+)], cytoplasmic (GPD1)
2. Docosahexaenoyl-CoA + Glycerol 3-phosphate => Coenzyme A + LysoPA(22:6(4Z,7Z,10Z,13Z,16Z,19Z)/0:0); catalysed by Glycerol-3-phosphate acyltransferase (GPAM)
3. LysoPA(22:6(4Z,7Z,10Z,13Z,16Z,19Z)/0:0) + Stearoyl-CoA => PA(22:6(4Z,7Z,10Z,13Z,16Z,19Z)/18:0) + Coenzyme A; catalysed by 1-Acyl-sn-glycerol-3-phosphate acyltransferase epsilon (AGPAT5)
4. Cytidine triphosphate + PA(22:6(4Z,7Z,10Z,13Z,16Z,19Z)/18:0) => Pyrophosphate + CDP-DG(22:6(4Z,7Z,10Z,13Z,16Z,19Z)/18:0); catalysed by Phosphatidate cytidylyltransferase 2 (CDS2)
5. CDP-DG(22:6(4Z,7Z,10Z,13Z,16Z,19Z)/18:0) + Glycerol 3-phosphate => PGP(22:6(4Z,7Z,10Z,13Z,16Z,19Z)/18:0) + Cytidine monophosphate; catalysed by CDP-diacylglycerol--glycerol-3-phosphate 3-phosphatidyltransferase, mitochondrial (PGS1)

References:
PMID 16678169, PMID 21173190, PMID 22409430, PMID 18238778, PMID 16460752, PMID 24549054, PMID 7772607, PMID 14702039, PMID 17974005